filtered-Reactions.tbl (DriesClose/Validation-PaRMMoSaHN): phosphatidylethanolamine biosynthesis I
Organism: an organism or community that the file does not name
17 reactions and 2 genes.

1. Phsophatidyl-L-serine carboxy-lyase (rxn06090_c0), EC 4.1.1.65
   H+ + ps_BS => CO2 + Phosphatidylethanolamine  (cytosol)
   Genes: BCPNCO_00195 or BCPNCO_04250

2. Phosphatidylserine decarboxylase (n-C12:0) (rxn09197_c0), EC 4.1.1.65
   2 H+ + phosphatidylserine didodecanoyl => CO2 + phosphatidylethanolamine didodecanoyl  (cytosol)
   Genes: BCPNCO_00195 or BCPNCO_04250

3. Phosphatidylserine decarboxylase (n-C14:0) (rxn09198_c0), EC 4.1.1.65
   2 H+ + phosphatidylserine ditetradecanoyl => CO2 + phosphatidylethanolamine ditetradecanoyl  (cytosol)
   Genes: BCPNCO_00195 or BCPNCO_04250

4. Phosphatidylserine decarboxylase (n-C14:1) (rxn09199_c0), EC 4.1.1.65
   2 H+ + phosphatidylserine ditetradec-7-enoyl => CO2 + phosphatidylethanolamine ditetradec-7-enoyl  (cytosol)
   Genes: BCPNCO_00195 or BCPNCO_04250

5. Phosphatidylserine decarboxylase (n-C16:0) (rxn09200_c0), EC 4.1.1.65
   2 H+ + phosphatidylserine dihexadecanoyl => CO2 + phosphatidylethanolamine dihexadecanoyl  (cytosol)
   Genes: BCPNCO_00195 or BCPNCO_04250

6. Phosphatidylserine decarboxylase (n-C16:1) (rxn09201_c0), EC 4.1.1.65
   2 H+ + phosphatidylserine dihexadec-9-enoyl => CO2 + phosphatidylethanolamine dihexadec-9enoyl  (cytosol)
   Genes: BCPNCO_00195 or BCPNCO_04250

7. Phosphatidylserine decarboxylase (n-C18:0) (rxn09202_c0), EC 4.1.1.65
   2 H+ + phosphatidylserine dioctadecanoyl => CO2 + phosphatidylethanolamine dioctadecanoyl  (cytosol)
   Genes: BCPNCO_00195 or BCPNCO_04250

8. Phosphatidylserine decarboxylase (n-C18:1) (rxn09203_c0), EC 4.1.1.65
   2 H+ + phosphatidylserine dioctadec-11-enoyl => CO2 + phosphatidylethanolamine dioctadec-11-enoyl  (cytosol)
   Genes: BCPNCO_00195 or BCPNCO_04250

9. Phosphatidylserine decarboxylase (Ecoli) (rxn10110_c0), EC 4.1.1.65
   H+ + phosphatidylserine (Ecoli) => CO2 + Phosphatidylethanolamine (Ecoli)  (cytosol)
   Genes: BCPNCO_00195 or BCPNCO_04250

10. isoheptadecanoyl-phosphatidylserine decarboxylase (rxn10232_c0), EC 4.1.1.65
   2 H+ + Diisoheptadecanoylphosphatidylserine <=> CO2 + Diisoheptadecanoylphosphatidylethanolamine  (cytosol)
   Genes: BCPNCO_00195 or BCPNCO_04250

11. anteisoheptadecanoyl-phosphatidylserine decarboxylase (rxn10233_c0), EC 4.1.1.65
   2 H+ + Dianteisoheptadecanoylphosphatidylserine <=> CO2 + Dianteisoheptadecanoylphosphatidylethanolamine  (cytosol)
   Genes: BCPNCO_00195 or BCPNCO_04250

12. isotetradecanoyl-phosphatidylserine decarboxylase (rxn10234_c0), EC 4.1.1.65
   2 H+ + Diisotetradecanoylphosphatidylserine <=> CO2 + Diisotetradecanoylphosphatidylethanolamine  (cytosol)
   Genes: BCPNCO_00195 or BCPNCO_04250

13. isopentadecanoyl-phosphatidylserine decarboxylase (rxn10235_c0), EC 4.1.1.65
   2 H+ + Diisopentadecanoylphosphatidylserine <=> CO2 + Diisopentadecanoylphosphatidylethanolamine  (cytosol)
   Genes: BCPNCO_00195 or BCPNCO_04250

14. anteisopentadecanoyl-phosphatidylserine decarboxylase (rxn10236_c0), EC 4.1.1.65
   2 H+ + Dianteisopentadecanoylphosphatidylserine <=> CO2 + Dianteisopentadecanoylphosphatidylethanolamine  (cytosol)
   Genes: BCPNCO_00195 or BCPNCO_04250

15. isohexadecanoyl-phosphatidylserine decarboxylase (rxn10237_c0), EC 4.1.1.65
   2 H+ + Diisohexadecanoylphosphatidylserine <=> CO2 + Diisohexadecanoylphosphatidylethanolamine  (cytosol)
   Genes: BCPNCO_00195 or BCPNCO_04250

16. archaetidylserine decarboxylase (rxn10440_c0), EC 4.1.1.65
   H+ + 2,3-O-phytanyl-sn-glycero-1-phosphoserine => CO2 + 2,3-O-phytanyl-sn-glycero-1-phosphoethanolamine  (cytosol)
   Genes: BCPNCO_00195 or BCPNCO_04250

17. hydroxyarchaetidylserine decarboxylase (rxn10553_c0), EC 4.1.1.65
   H+ + 2-O-(3’-hydroxy)phytanyl-3-O-phytanyl-sn-glycero-l-phosphoserine => CO2 + 2-O-(3’-hydroxy)phytanyl-3-O-phytanyl-sn-glycero-l-phosphoethanolamine  (cytosol)
   Genes: BCPNCO_00195 or BCPNCO_04250